# Cardiolipin Biosynthesis CL(18:0/22:5(7Z,10Z,13Z,16Z,19Z)/22:5(4Z,7Z,10Z,13Z,16Z)/22:6(4Z,7Z,10Z,13Z,16Z,19Z)) (SMP0093835, PW094856)

Organism: Rattus norvegicus
Category: Metabolic

## Summary
Cardiolipin (CL) is an important component of the inner mitochondrial membrane where it constitutes about 20% of the total lipid composition. It is essential for the optimal function of numerous enzymes that are involved in mitochondrial energy metabolism (Wikipedia). Cardiolipin biosynthesis occurs mainly in the mitochondria, but there also exists an alternative synthesis route for CDP-diacylglycerol that takes place in the endoplasmic reticulum. This second route may supplement this pathway. All membrane-localized enzymes are coloured dark green in the image. First, dihydroxyacetone phosphate (or glycerone phosphate) from glycolysis is used by the cytosolic enzyme glycerol-3-phosphate dehydrogenase [NAD(+)] to synthesize sn-glycerol 3-phosphate. Second, the mitochondrial outer membrane enzyme glycerol-3-phosphate acyltransferase esterifies an acyl-group to the sn-1 position of sn-glycerol 3-phosphate to form 1-acyl-sn-glycerol 3-phosphate (lysophosphatidic acid or LPA). Third, the enzyme 1-acyl-sn-glycerol-3-phosphate acyltransferase converts LPA into phosphatidic acid (PA or 1,2-diacyl-sn-glycerol 3-phosphate) by esterifying an acyl-group to the sn-2 position of the glycerol backbone. PA is then transferred to the inner mitochondrial membrane to continue cardiolipin synthesis. Fourth, magnesium-dependent phosphatidate cytidylyltransferase catalyzes the conversion of PA into CDP-diacylglycerol. Fifth, CDP-diacylglycerol--glycerol-3-phosphate 3-phosphatidyltransferase synthesizes phosphatidylglycerophosphate (PGP). Sixth, phosphatidylglycerophosphatase and protein-tyrosine phosphatase dephosphorylates PGP to form phosphatidylglycerol (PG). Last, cardiolipin synthase catalyzes the synthesis of cardiolipin by transferring a phosphatidyl group from a second CDP-diacylglycerol to PG. It requires a divalent metal cation cofactor.

## Reactions and transport
1. NADH + Dihydroxyacetone phosphate + Hydrogen Ion => NAD + Glycerol 3-phosphate; catalyst: Glycerol-3-phosphate dehydrogenase [NAD(+)], cytoplasmic (Gpd1l)
2. Stearoyl-CoA + Glycerol 3-phosphate => Coenzyme A + LPA(18:0/0:0); catalyst: Glycerol-3-phosphate acyltransferase 2, mitochondrial (Gpat2)
3. Clupanodonoyl-CoA + LPA(18:0/0:0) => Coenzyme A + PA(18:0/22:5(7Z,10Z,13Z,16Z,19Z)); catalyst: 1-acylglycerol-3-phosphate O-acyltransferase 1
4. Transport: PA(18:0/22:5(7Z,10Z,13Z,16Z,19Z)) [Mitochondrial Outer Membrane] => PA(18:0/22:5(7Z,10Z,13Z,16Z,19Z)) [Mitochondrial Inner Membrane]
5. PA(18:0/22:5(7Z,10Z,13Z,16Z,19Z)) + Cytidine triphosphate => CDP-DG(18:0/22:5(7Z,10Z,13Z,16Z,19Z)) + Pyrophosphate; catalyst: Phosphatidate cytidylyltransferase (Cds2); EC 2.7.7.41
6. CDP-DG(18:0/22:5(7Z,10Z,13Z,16Z,19Z)) + Glycerol 3-phosphate => Cytidine monophosphate + PGP(18:0/22:5(7Z,10Z,13Z,16Z,19Z)); catalyst: CDP-diacylglycerol--glycerol-3-phosphate 3-phosphatidyltransferase (Pgs1); EC 2.7.8.5
7. Water + PGP(18:0/22:5(7Z,10Z,13Z,16Z,19Z)) => PG(18:0/22:5(7Z,10Z,13Z,16Z,19Z)) + Phosphate; catalyst: Phosphatidylglycerophosphatase and protein-tyrosine phosphatase 1 (Ptpmt1)
8. PG(18:0/22:5(7Z,10Z,13Z,16Z,19Z)) + CDP-DG(22:5(4Z,7Z,10Z,13Z,16Z)/22:6(4Z,7Z,10Z,13Z,16Z,19Z)) => Cytidine monophosphate + CL(18:0/22:5(7Z,10Z,13Z,16Z,19Z)/22:5(4Z,7Z,10Z,13Z,16Z)/22:6(4Z,7Z,10Z,13Z,16Z,19Z)); catalyst: Cardiolipin synthase (CMP-forming) (Crls1)

## Linked pathways
Glycolysis via Dihydroxyacetone phosphate

## Proteins
Phosphatidate cytidylyltransferase (Cds2, G3V8W2); Phosphatidylglycerophosphatase and protein-tyrosine phosphatase 1 (Ptpmt1, G3V7B6); CDP-diacylglycerol--glycerol-3-phosphate 3-phosphatidyltransferase (Pgs1, D4A5W8); Cardiolipin synthase (CMP-forming) (Crls1, Q5U2V5); Glycerol-3-phosphate dehydrogenase [NAD(+)] (Gpd1l, D3ZAP9); Glycerol-3-phosphate acyltransferase 2, mitochondrial (Gpat2, D3ZI76); 1-acylglycerol-3-phosphate O-acyltransferase 1

## Metabolites
CDP-DG(18:0/22:5(7Z,10Z,13Z,16Z,19Z)); CDP-DG(22:5(4Z,7Z,10Z,13Z,16Z)/22:6(4Z,7Z,10Z,13Z,16Z,19Z)); CL(18:0/22:5(7Z,10Z,13Z,16Z,19Z)/22:5(4Z,7Z,10Z,13Z,16Z)/22:6(4Z,7Z,10Z,13Z,16Z,19Z)); Clupanodonoyl-CoA; Coenzyme A; Cytidine monophosphate; Cytidine triphosphate; Dihydroxyacetone phosphate; Glycerol 3-phosphate; Hydrogen Ion; LPA(18:0/0:0); NAD; NADH; PA(18:0/22:5(7Z,10Z,13Z,16Z,19Z)); PG(18:0/22:5(7Z,10Z,13Z,16Z,19Z)); PGP(18:0/22:5(7Z,10Z,13Z,16Z,19Z)); Phosphate; Pyrophosphate; Stearoyl-CoA; Water